Microbial metabolism in diverse environments - Streptomyces ferrugineus (part 1 of 3)
KEGG pathway sfeu01120
Organism: Streptomyces ferrugineus (Prokaryotes > Bacteria > Actinomycetota > Streptomyces)
Derived from the reference map by orthology, which does not show that the pathway is active here.
Only part of this genome's gene assignments is listed here.
Class: Pathway map

Pentose phosphate pathway (Pentose phosphate cycle) (module M00004, complete in this genome):
1) beta-D-Glucose 6-phosphate <=> D-Glucono-1,5-lactone 6-phosphate. beta-D-Glucose 6-phosphate + NADP+ <=> D-Glucono-1,5-lactone 6-phosphate + NADPH + H+ (R02736, EC 1.1.1.363, 1.1.1.49). Catalysed by glucose-6-phosphate 1-dehydrogenase: IM697_08175, IM697_12455, IM697_29320. Alternatively: beta-D-Glucose 6-phosphate + NAD+ <=> D-Glucono-1,5-lactone 6-phosphate + NADH + H+ (R10907, EC 1.1.1.363). Catalysed by glucose-6-phosphate 1-dehydrogenase: IM697_08175, IM697_12455, IM697_29320.
2) D-Glucono-1,5-lactone 6-phosphate <=> 6-Phospho-D-gluconate. D-Glucono-1,5-lactone 6-phosphate + H2O <=> 6-Phospho-D-gluconate (R02035, EC 3.1.1.31). Catalysed by 6-phosphogluconolactonase: pgl (IM697_12445); 6-phosphogluconolactonase: IM697_20305.
3) 6-Phospho-D-gluconate <=> D-Ribulose 5-phosphate. 6-Phospho-D-gluconate + NADP+ <=> D-Ribulose 5-phosphate + CO2 + NADPH + H+ (R01528, EC 1.1.1.44). Catalysed by 6-phosphogluconate dehydrogenase: gnd (IM697_01110), gndA (IM697_27365), gnd (IM697_29335). Alternatively: 6-Phospho-D-gluconate + NAD+ <=> D-Ribulose 5-phosphate + CO2 + NADH + H+ (R10221, EC 1.1.1.343). Catalysed by 6-phosphogluconate dehydrogenase: gnd, gndA.
4) D-Ribulose 5-phosphate <=> D-Xylulose 5-phosphate (R01529, EC 5.1.3.1). Catalysed by ribulose-phosphate 3-epimerase: rpe (IM697_15340).
5) From the product of step 3: D-Ribulose 5-phosphate <=> D-Ribose 5-phosphate. D-Ribose 5-phosphate <=> D-Ribulose 5-phosphate (R01056, EC 5.3.1.6). Catalysed by ribose 5-phosphate isomerase B: IM697_08020, IM697_19020.
6) D-Ribose 5-phosphate + D-Xylulose 5-phosphate <=> Sedoheptulose 7-phosphate + D-Glyceraldehyde 3-phosphate. Sedoheptulose 7-phosphate + D-Glyceraldehyde 3-phosphate <=> D-Ribose 5-phosphate + D-Xylulose 5-phosphate (R01641, EC 2.2.1.1). Catalysed by transketolase: IM697_12465, IM697_29310, IM697_30105.
7) Sedoheptulose 7-phosphate + D-Glyceraldehyde 3-phosphate <=> D-Erythrose 4-phosphate + D-Fructose 6-phosphate (R08575, EC 2.2.1.2). Catalysed by transaldolase: tal (IM697_12460), tal (IM697_29315).
8) D-Erythrose 4-phosphate + D-Xylulose 5-phosphate <=> D-Fructose 6-phosphate + D-Glyceraldehyde 3-phosphate. D-Fructose 6-phosphate + D-Glyceraldehyde 3-phosphate <=> D-Erythrose 4-phosphate + D-Xylulose 5-phosphate (R01067, EC 2.2.1.1). Catalysed by transketolase: IM697_12465, IM697_29310, IM697_30105.
9) D-Fructose 6-phosphate <=> alpha-D-Glucose 6-phosphate. alpha-D-Glucose 6-phosphate <=> D-Fructose 6-phosphate (R13199, EC 5.3.1.9). Catalysed by glucose-6-phosphate isomerase: pgi (IM697_12400), pgi (IM697_29330).
10) alpha-D-Glucose 6-phosphate <=> beta-D-Glucose 6-phosphate (R02739, EC 5.3.1.9). Catalysed by glucose-6-phosphate isomerase: pgi.

Ectoine biosynthesis, aspartate => ectoine (module M00033, complete in this genome):
1) L-Aspartate <=> 4-Phospho-L-aspartate. ATP + L-Aspartate <=> ADP + 4-Phospho-L-aspartate (R00480, EC 2.7.2.4). Catalysed by aspartate kinase: IM697_43405.
2) 4-Phospho-L-aspartate <=> L-Aspartate 4-semialdehyde. L-Aspartate 4-semialdehyde + Orthophosphate + NADP+ <=> 4-Phospho-L-aspartate + NADPH + H+ (R02291, EC 1.2.1.11). Catalysed by aspartate-semialdehyde dehydrogenase: IM697_07865, IM697_43400.
3) L-Aspartate 4-semialdehyde <=> L-2,4-Diaminobutanoate. L-Glutamate + L-Aspartate 4-semialdehyde <=> 2-Oxoglutarate + L-2,4-Diaminobutanoate (R06977, EC 2.6.1.76). Catalysed by diaminobutyrate-2-oxoglutarate transaminase: ectB (IM697_12930), IM697_23330, IM697_34130, IM697_42640.
4) L-2,4-Diaminobutanoate <=> N(gamma)-Acetyldiaminobutyrate. L-2,4-Diaminobutanoate + Acetyl-CoA <=> N(gamma)-Acetyldiaminobutyrate + CoA (R06978, EC 2.3.1.178). Catalysed by L-2,4-diaminobutyric acid acetyltransferase: ectA (IM697_12935).
5) N(gamma)-Acetyldiaminobutyrate <=> Ectoine. N(gamma)-Acetyldiaminobutyrate <=> H2O + Ectoine (R06979, EC 4.2.1.108). Catalysed by L-ectoine synthase: IM697_12925.

Assimilatory sulfate reduction, sulfate => H2S (module M00176, complete in this genome):
1) Sulfate <=> Adenylyl sulfate. ATP + Sulfate <=> Diphosphate + Adenylyl sulfate (R00529, EC 2.7.7.4). Catalysed by sulfate adenylyltransferase subunit 1: IM697_32445; sulfate adenylyltransferase subunit 2: cysD (IM697_32440).
2) Adenylyl sulfate <=> 3'-Phosphoadenylyl sulfate. ATP + Adenylyl sulfate <=> ADP + 3'-Phosphoadenylyl sulfate (R00509, EC 2.7.1.25). Catalysed by adenylylsulfate kinase: IM697_27860, cysC (IM697_32435).
3) 3'-Phosphoadenylyl sulfate <=> Sulfite. Thioredoxin + 3'-Phosphoadenylyl sulfate <=> Thioredoxin disulfide + Sulfite + Adenosine 3',5'-bisphosphate (R02021, EC 1.8.4.8). Catalysed by phosphoadenosine phosphosulfate reductase: IM697_32430.
4) Sulfite <=> Hydrogen sulfide. Hydrogen sulfide + 3 NADP+ + 3 H2O <=> Sulfite + 3 NADPH + 3 H+ (R00858, EC 1.8.1.2). Catalysed by sulfite reductase (NADPH) flavoprotein alpha-component: IM697_33420. Alternatively: Hydrogen sulfide + 6 Oxidized ferredoxin + 3 H2O <=> Sulfite + 6 Reduced ferredoxin + 6 H+ (R00859, EC 1.8.7.1). Catalysed by sulfite reductase (ferredoxin): IM697_32425.

Dissimilatory nitrate reduction, nitrate => ammonia (module M00530, complete in this genome):
1) Nitrate <=> Nitrite. Nitrite + Acceptor + H2O <=> Nitrate + Reduced acceptor (R00798, EC 1.7.99.-). Catalysed by nitrate reductase / nitrite oxidoreductase, alpha subunit: IM697_28255, IM697_29910; nitrate reductase / nitrite oxidoreductase, beta subunit: narH (IM697_28260), narH (IM697_29915); nitrate reductase gamma subunit: narI (IM697_28270), narI (IM697_29925). Alternatively: Nitrate + Hydroquinone <=> Nitrite + Quinone + H2O (R09497, EC 1.7.5.1). Catalysed by nitrate reductase / nitrite oxidoreductase, alpha subunit: IM697_28255, IM697_29910; nitrate reductase / nitrite oxidoreductase, beta subunit: narH; nitrate reductase gamma subunit: narI.
2) Nitrite <=> Ammonia. Ammonia + 3 NAD+ + 2 H2O <=> Nitrite + 3 NADH + 3 H+ (R00787, EC 1.7.1.15). Catalysed by nitrite reductase (NADH) large subunit: nirB (IM697_08995); nitrite reductase (NADH) small subunit: nirD (IM697_08990).

Phosphate acetyltransferase-acetate kinase pathway, acetyl-CoA => acetate (module M00579, complete in this genome):
1) Acetyl-CoA <=> Acetyl phosphate. Acetyl-CoA + Orthophosphate <=> CoA + Acetyl phosphate (R00230, EC 2.3.1.8). Catalysed by phosphate acetyltransferase: pta (IM697_36195).
2) Acetyl phosphate <=> Acetate. ATP + Acetate <=> ADP + Acetyl phosphate (R00315, EC 2.7.2.1). Catalysed by acetate kinase: IM697_36200.

CAM (Crassulacean acid metabolism), dark (module M00168, complete in this genome):
1) Phosphoenolpyruvate + CO2 <=> Oxaloacetate. Orthophosphate + Oxaloacetate <=> H2O + Phosphoenolpyruvate + CO2 (R00345, EC 4.1.1.31). Catalysed by phosphoenolpyruvate carboxylase: ppc (IM697_05295).
2) Oxaloacetate <=> (S)-Malate. (S)-Malate + NAD+ <=> Oxaloacetate + NADH + H+ (R00342, EC 1.1.1.37). Catalysed by malate dehydrogenase: IM697_39915.

Reductive citrate cycle (Arnon-Buchanan cycle) (module M00173, partly present):
1) Acetyl-CoA <=> Pyruvate. 2 Reduced ferredoxin + Acetyl-CoA + CO2 + 2 H+ <=> 2 Oxidized ferredoxin + Pyruvate + CoA (R01196, EC 1.2.7.1, 1.2.7.11). Catalysed by pyruvate ferredoxin oxidoreductase alpha subunit: porA (IM697_26475); pyruvate ferredoxin oxidoreductase beta subunit: IM697_26480; pyruvate ferredoxin oxidoreductase gamma subunit: IM697_26470; 2-oxoglutarate/2-oxoacid ferredoxin oxidoreductase subunit alpha: IM697_41040; 2-oxoglutarate/2-oxoacid ferredoxin oxidoreductase subunit beta: IM697_41045.
2) Pyruvate <=> Phosphoenolpyruvate. ATP + Pyruvate + Orthophosphate <=> AMP + Phosphoenolpyruvate + Diphosphate (R00206, EC 2.7.9.1). Catalysed by pyruvate, orthophosphate dikinase: IM697_08915, IM697_26255.
3) Phosphoenolpyruvate <=> Oxaloacetate. Reaction R00345 (ppc), as in step 1 of module M00168.
- Alternative to steps 2-3: Pyruvate <=> Oxaloacetate. ATP + Pyruvate + HCO3- <=> ADP + Orthophosphate + Oxaloacetate (R00344, EC 6.4.1.1). Catalysed by pyruvate carboxylase: IM697_26945.
4) Oxaloacetate <=> (S)-Malate. Reaction R00342 (IM697_39915), as in step 2 of module M00168.
5) (S)-Malate <=> Fumarate. (S)-Malate <=> Fumarate + H2O (R01082, EC 4.2.1.2). Catalysed by fumarate hydratase, class I: IM697_38585; fumarate hydratase, class II: IM697_38590.
6) Fumarate <=> Succinate. Quinone + Succinate <=> Hydroquinone + Fumarate (R02164, EC 1.3.5.1). Catalysed by succinate dehydrogenase flavoprotein subunit: IM697_19345, IM697_38375, IM697_39600; succinate dehydrogenase iron-sulfur subunit: IM697_19350, IM697_38380, IM697_39605; succinate dehydrogenase cytochrome b subunit: IM697_19340, sdhC (IM697_39590); succinate dehydrogenase membrane anchor subunit: IM697_39595.
7) Succinate <=> Succinyl-CoA. ATP + Succinate + CoA <=> ADP + Orthophosphate + Succinyl-CoA (R00405, EC 6.2.1.5). Catalysed by succinyl-CoA synthetase alpha subunit: sucD (IM697_29655), sucD (IM697_40045); succinyl-CoA synthetase beta subunit: sucC (IM697_29660), sucC (IM697_40050).
8) Succinyl-CoA <=> 2-Oxoglutarate. 2 Reduced ferredoxin + Succinyl-CoA + CO2 + 2 H+ <=> 2 Oxidized ferredoxin + 2-Oxoglutarate + CoA (R01197, EC 1.2.7.11, 1.2.7.3). Catalysed by 2-oxoglutarate/2-oxoacid ferredoxin oxidoreductase subunit alpha: IM697_41040; 2-oxoglutarate/2-oxoacid ferredoxin oxidoreductase subunit beta: IM697_41045.
9) 2-Oxoglutarate <=> Isocitrate. Isocitrate + NADP+ <=> 2-Oxoglutarate + CO2 + NADPH + H+ (R00267, EC 1.1.1.42). Catalysed by isocitrate dehydrogenase: IM697_27480.
10) Isocitrate <=> cis-Aconitate. Isocitrate <=> cis-Aconitate + H2O (R01900, EC 4.2.1.3). Catalysed by aconitate hydratase: IM697_22055, acnA (IM697_33265).
11) cis-Aconitate <=> Citrate. Citrate <=> cis-Aconitate + H2O (R01325, EC 4.2.1.3). Catalysed by aconitate hydratase: IM697_22055, acnA.
12) Citrate <=> (3S)-Citryl-CoA. Reaction R01322.
13) (3S)-Citryl-CoA <=> Oxaloacetate + Acetyl-CoA. Reaction R00354.

Reductive pentose phosphate cycle (Calvin cycle) (module M00165, partly present):
1) CO2 + D-Ribulose 1,5-bisphosphate <=> 3-Phospho-D-glycerate. Reaction R00024.
2) 3-Phospho-D-glycerate <=> 3-Phospho-D-glyceroyl phosphate. ATP + 3-Phospho-D-glycerate <=> ADP + 3-Phospho-D-glyceroyl phosphate (R01512, EC 2.7.2.3). Catalysed by phosphoglycerate kinase: IM697_12375.
3) 3-Phospho-D-glyceroyl phosphate <=> D-Glyceraldehyde 3-phosphate. D-Glyceraldehyde 3-phosphate + Orthophosphate + NAD+ <=> 3-Phospho-D-glyceroyl phosphate + NADH + H+ (R01061, EC 1.2.1.12). Catalysed by glyceraldehyde 3-phosphate dehydrogenase (phosphorylating): gap (IM697_12370), gap (IM697_24370), gap (IM697_26495), IM697_26870.
4) D-Glyceraldehyde 3-phosphate <=> Glycerone phosphate (R01015, EC 5.3.1.1). Catalysed by triosephosphate isomerase (TIM): IM697_12380.
5) D-Glyceraldehyde 3-phosphate + Glycerone phosphate <=> D-Fructose 1,6-bisphosphate. D-Fructose 1,6-bisphosphate <=> Glycerone phosphate + D-Glyceraldehyde 3-phosphate (R01068, EC 4.1.2.13). Catalysed by fructose-bisphosphate aldolase, class II: IM697_19000, fbaA (IM697_43665).
6) D-Fructose 1,6-bisphosphate <=> D-Fructose 6-phosphate. D-Fructose 1,6-bisphosphate + H2O <=> D-Fructose 6-phosphate + Orthophosphate (R00762, EC 3.1.3.11). Catalysed by fructose-1,6-bisphosphatase II: glpX (IM697_38570).
7) D-Fructose 6-phosphate + D-Glyceraldehyde 3-phosphate <=> D-Erythrose 4-phosphate + D-Xylulose 5-phosphate. Reaction R01067 (IM697_12465, IM697_29310, IM697_30105), as in step 8 of module M00004.
8) D-Erythrose 4-phosphate + Glycerone phosphate <=> Sedoheptulose 1,7-bisphosphate. Sedoheptulose 1,7-bisphosphate <=> Glycerone phosphate + D-Erythrose 4-phosphate (R01829, EC 4.1.2.13). Catalysed by fructose-bisphosphate aldolase, class II: IM697_19000, fbaA.
9) From the product of step 7: D-Erythrose 4-phosphate + D-Fructose 6-phosphate <=> Sedoheptulose 7-phosphate + D-Glyceraldehyde 3-phosphate. Reaction R08575 (tal), as in step 7 of module M00004.
10) From the product of step 8: Sedoheptulose 1,7-bisphosphate <=> Sedoheptulose 7-phosphate. Reaction R01845.
11) Sedoheptulose 7-phosphate + D-Glyceraldehyde 3-phosphate <=> D-Ribose 5-phosphate + D-Xylulose 5-phosphate. Reaction R01641 (IM697_12465, IM697_29310, IM697_30105), as in step 6 of module M00004.
12) D-Ribose 5-phosphate <=> D-Ribulose 5-phosphate. Reaction R01056 (IM697_08020, IM697_19020), as in step 5 of module M00004.
13) From the product of step 11: D-Xylulose 5-phosphate <=> D-Ribulose 5-phosphate. Reaction R01529 (rpe), as in step 4 of module M00004.
14) D-Ribulose 5-phosphate <=> D-Ribulose 1,5-bisphosphate. Reaction R01523.

Lysine degradation, bacteria, L-lysine => glutarate => succinate/acetyl-CoA (module M00957, partly present):
1) L-Lysine <=> 5-Aminopentanamide. L-Lysine + Oxygen <=> 5-Aminopentanamide + CO2 + H2O (R00449, EC 1.13.12.2). Catalysed by lysine 2-monooxygenase: IM697_15435.
2) 5-Aminopentanamide <=> 5-Aminopentanoate. 5-Aminopentanamide + H2O <=> 5-Aminopentanoate + Ammonia (R02273, EC 3.5.1.30). Catalysed by 5-aminopentanamidase: IM697_15430.
3) 5-Aminopentanoate <=> 5-Oxopentanoate. 5-Aminopentanoate + 2-Oxoglutarate <=> 5-Oxopentanoate + L-Glutamate (R02274, EC 2.6.1.48). Catalysed by 4-aminobutyrate aminotransferase / (S)-3-amino-2-methylpropionate transaminase / 5-aminovalerate transaminase: gabT (IM697_34905).
4) 5-Oxopentanoate <=> Glutarate. 5-Oxopentanoate + NAD+ + H2O <=> Glutarate + NADH + H+ (R02401, EC 1.2.1.20). Catalysed by succinate-semialdehyde dehydrogenase / glutarate-semialdehyde dehydrogenase: IM697_17000, IM697_30650, IM697_30720, IM697_40210.
5) Glutarate + 2-Oxoglutarate <=> (S)-2-Hydroxyglutarate + Succinate. Reaction R12216.
6) (S)-2-Hydroxyglutarate <=> 2-Oxoglutarate. (S)-2-Hydroxyglutarate + Quinone <=> 2-Oxoglutarate + Hydroquinone (R12217, EC 1.1.5.13). Catalysed by (S)-2-hydroxyglutarate dehydrogenase: lhgO (IM697_02570).
7) From the product of step 4: Glutarate <=> Glutaryl-CoA. Reaction R13035.
8) Glutaryl-CoA <=> Crotonoyl-CoA. Glutaryl-CoA + Electron-transferring flavoprotein <=> Crotonoyl-CoA + Reduced electron-transferring flavoprotein + CO2 (R02488, EC 1.3.8.6). Catalysed by glutaryl-CoA dehydrogenase: IM697_13675.
9) Crotonoyl-CoA <=> (S)-3-Hydroxybutanoyl-CoA. (S)-3-Hydroxybutanoyl-CoA <=> Crotonoyl-CoA + H2O (R03026, EC 4.2.1.17). Catalysed by enoyl-CoA hydratase: IM697_36005; 3-hydroxyacyl-CoA dehydrogenase / enoyl-CoA hydratase / 3-hydroxybutyryl-CoA epimerase: IM697_28625.
10) (S)-3-Hydroxybutanoyl-CoA <=> Acetoacetyl-CoA. (S)-3-Hydroxybutanoyl-CoA + NAD+ <=> Acetoacetyl-CoA + NADH + H+ (R01975, EC 1.1.1.35). Catalysed by 3-hydroxyacyl-CoA dehydrogenase / enoyl-CoA hydratase / 3-hydroxybutyryl-CoA epimerase: IM697_28625.
11) Acetoacetyl-CoA <=> Acetyl-CoA. 2 Acetyl-CoA <=> CoA + Acetoacetyl-CoA (R00238, EC 2.3.1.16, 2.3.1.9). Catalysed by acetyl-CoA C-acetyltransferase: IM697_05560, IM697_09950, IM697_11825, IM697_26045, IM697_28630, IM697_36385, IM697_41370; acetyl-CoA acyltransferase: IM697_09950, IM697_11825, IM697_16170, IM697_23430, IM697_33105.

Phenylacetate degradation, phenylaxetate => acetyl-CoA/succinyl-CoA (module M00878, partly present):
1) Phenylacetic acid <=> Phenylacetyl-CoA. ATP + Phenylacetic acid + CoA <=> AMP + Diphosphate + Phenylacetyl-CoA (R02539, EC 6.2.1.30). Catalysed by phenylacetate-CoA ligase: paaF (IM697_26115).
2) Phenylacetyl-CoA <=> 2-(1,2-Epoxy-1,2-dihydrophenyl)acetyl-CoA. Phenylacetyl-CoA + Oxygen + NADPH + H+ <=> 2-(1,2-Epoxy-1,2-dihydrophenyl)acetyl-CoA + H2O + NADP+ (R09838, EC 1.14.13.149). Catalysed by ring-1,2-phenylacetyl-CoA epoxidase subunit PaaA: paaA (IM697_17730); ring-1,2-phenylacetyl-CoA epoxidase subunit PaaB: paaB (IM697_17735); ring-1,2-phenylacetyl-CoA epoxidase subunit PaaC: paaC (IM697_17740); ring-1,2-phenylacetyl-CoA epoxidase subunit PaaD: paaJ (IM697_17745); ring-1,2-phenylacetyl-CoA epoxidase subunit PaaE: paaK (IM697_17750).
3) 2-(1,2-Epoxy-1,2-dihydrophenyl)acetyl-CoA <=> 2-Oxepin-2(3H)-ylideneacetyl-CoA (R09837, EC 5.3.3.18). Catalysed by 2-(1,2-epoxy-1,2-dihydrophenyl)acetyl-CoA isomerase: IM697_04335, IM697_38145.
4) 2-Oxepin-2(3H)-ylideneacetyl-CoA <=> 3-Oxo-5,6-dehydrosuberyl-CoA semialdehyde. Reaction R09836.
5) 3-Oxo-5,6-dehydrosuberyl-CoA semialdehyde <=> 3-Oxo-5,6-dehydrosuberyl-CoA. Reaction R09820.
6) 3-Oxo-5,6-dehydrosuberyl-CoA <=> 5-Carboxy-2-pentenoyl-CoA. 3-Oxo-5,6-dehydrosuberyl-CoA + CoA <=> 5-Carboxy-2-pentenoyl-CoA + Acetyl-CoA (R09839, EC 2.3.1.223). Catalysed by 2-(1,2-epoxy-1,2-dihydrophenyl)acetyl-CoA isomerase: IM697_04335, IM697_38145.
7) 5-Carboxy-2-pentenoyl-CoA <=> (3S)-3-Hydroxyadipyl-CoA. 5-Carboxy-2-pentenoyl-CoA + H2O <=> (3S)-3-Hydroxyadipyl-CoA (R06942, EC 4.2.1.17). Catalysed by enoyl-CoA hydratase: IM697_36005; 3-hydroxyacyl-CoA dehydrogenase / enoyl-CoA hydratase / 3-hydroxybutyryl-CoA epimerase: IM697_28625.
8) (3S)-3-Hydroxyadipyl-CoA <=> 3-Oxoadipyl-CoA. (3S)-3-Hydroxyadipyl-CoA + NAD+ <=> 3-Oxoadipyl-CoA + NADH + H+ (R06941, EC 1.1.1.157, 1.1.1.35). Catalysed by 3-hydroxybutyryl-CoA dehydrogenase: IM697_00860, IM697_14630, IM697_30260, IM697_36455; 3-hydroxyacyl-CoA dehydrogenase / enoyl-CoA hydratase / 3-hydroxybutyryl-CoA epimerase: IM697_28625.
9) 3-Oxoadipyl-CoA <=> Succinyl-CoA. Succinyl-CoA + Acetyl-CoA <=> CoA + 3-Oxoadipyl-CoA (R00829, EC 2.3.1.16). Catalysed by acetyl-CoA acyltransferase: IM697_09950, IM697_11825, IM697_16170, IM697_23430, IM697_33105.

Xylene degradation, xylene => methylbenzoate (module M00537, partly present):
1) p-Xylene <=> 4-Methylbenzyl alcohol. Reaction R05288.
2) 4-Methylbenzyl alcohol <=> p-Tolualdehyde. 4-Methylbenzyl alcohol + NAD+ <=> p-Tolualdehyde + NADH + H+ (R05282, EC 1.1.1.90). Catalysed by aryl-alcohol dehydrogenase: IM697_20440.
3) p-Tolualdehyde <=> Toluate. p-Tolualdehyde + NADP+ + H2O <=> Toluate + NADPH + H+ (R05289, EC 1.2.1.28). Catalysed by benzaldehyde dehydrogenase (NAD): IM697_19860, IM697_29015.
4) New starting compound: o-Xylene <=> 2-Methylbenzyl alcohol. Reaction R05442.
5) 2-Methylbenzyl alcohol <=> 2-Methylbenzaldehyde. 2-Methylbenzyl alcohol + NAD+ <=> 2-Methylbenzaldehyde + NADH + H+ (R05348, EC 1.1.1.90). Catalysed by aryl-alcohol dehydrogenase: IM697_20440.
6) 2-Methylbenzaldehyde <=> o-Toluate. 2-Methylbenzaldehyde + NADP+ + H2O <=> o-Toluate + NADPH + H+ (R05663, EC 1.2.1.28). Catalysed by benzaldehyde dehydrogenase (NAD): IM697_19860, IM697_29015.
7) New starting compound: m-Xylene <=> 3-Methylbenzyl alcohol. Reaction R05443.
8) 3-Methylbenzyl alcohol <=> 3-Methylbenzaldehyde. 3-Methylbenzyl alcohol + NAD+ <=> 3-Methylbenzaldehyde + NADH + H+ (R05347, EC 1.1.1.90). Catalysed by aryl-alcohol dehydrogenase: IM697_20440.
9) 3-Methylbenzaldehyde <=> m-Methylbenzoate. 3-Methylbenzaldehyde + NADP+ + H2O <=> m-Methylbenzoate + NADPH + H+ (R05664, EC 1.2.1.28). Catalysed by benzaldehyde dehydrogenase (NAD): IM697_19860, IM697_29015.

Methylcitrate cycle (module M00982, partly present):
1) Oxaloacetate + Propanoyl-CoA <=> 2-Methylcitrate. Reaction R00931.
2) 2-Methylcitrate <=> 2-Methyl-trans-aconitate. Reaction R11263.
3) 2-Methyl-trans-aconitate <=> (Z)-But-2-ene-1,2,3-tricarboxylate. Reaction R11264.
- Alternative to steps 2-3: 2-Methylcitrate <=> (Z)-But-2-ene-1,2,3-tricarboxylate. 2-Methylcitrate <=> (Z)-But-2-ene-1,2,3-tricarboxylate + H2O (R04424, EC 4.2.1.79). Catalysed by 2-methylcitrate dehydratase: IM697_22330.
4) (Z)-But-2-ene-1,2,3-tricarboxylate <=> (2S,3R)-3-Hydroxybutane-1,2,3-tricarboxylate. (2S,3R)-3-Hydroxybutane-1,2,3-tricarboxylate <=> (Z)-But-2-ene-1,2,3-tricarboxylate + H2O (R04425, EC 4.2.1.99). Catalysed by aconitate hydratase A / 2-methylisocitrate dehydratase: IM697_22055, acnA.
5) (2S,3R)-3-Hydroxybutane-1,2,3-tricarboxylate <=> Succinate. Reaction R00409.
6) Succinate <=> Fumarate. Reaction R02164 (IM697_19345, IM697_38375, IM697_39600, IM697_19350, IM697_38380, IM697_39605, IM697_19340, sdhC, IM697_39595), as in step 6 of module M00173.
7) Fumarate <=> (S)-Malate. Reaction R01082 (IM697_38585, IM697_38590), as in step 5 of module M00173.
8) (S)-Malate <=> Oxaloacetate. Reaction R00342 (IM697_39915), as in step 2 of module M00168.

Semi-phosphorylative Entner-Doudoroff pathway, gluconate => glycerate-3P (module M00308, partly present):
1) D-Gluconic acid <=> 2-Dehydro-3-deoxy-D-gluconate. Reaction R01538.
2) 2-Dehydro-3-deoxy-D-gluconate <=> 2-Dehydro-3-deoxy-6-phospho-D-gluconate. ATP + 2-Dehydro-3-deoxy-D-gluconate <=> ADP + 2-Dehydro-3-deoxy-6-phospho-D-gluconate (R01541, EC 2.7.1.45). Catalysed by 2-dehydro-3-deoxygluconokinase: IM697_18755, IM697_21385, IM697_38900.
3) 2-Dehydro-3-deoxy-6-phospho-D-gluconate <=> D-Glyceraldehyde 3-phosphate + Pyruvate (R05605, EC 4.1.2.14). Catalysed by 2-dehydro-3-deoxyphosphogluconate aldolase / (4S)-4-hydroxy-2-oxoglutarate aldolase: eda (IM697_10185), IM697_21370.
4) D-Glyceraldehyde 3-phosphate <=> 3-Phospho-D-glyceroyl phosphate. Reaction R01061 (gap, IM697_26870), as in step 3 of module M00165.
5) 3-Phospho-D-glyceroyl phosphate <=> 3-Phospho-D-glycerate. Reaction R01512 (IM697_12375), as in step 2 of module M00165.

Toluene degradation, toluene => benzoate (module M00538, partly present):
1) Toluene <=> Benzyl alcohol. Reaction R02550.
2) Benzyl alcohol <=> Benzaldehyde. Benzyl alcohol + NAD+ <=> Benzaldehyde + NADH + H+ (R01763, EC 1.1.1.90). Catalysed by aryl-alcohol dehydrogenase: IM697_20440.
3) Benzaldehyde <=> Benzoate. Benzaldehyde + NAD+ + H2O <=> Benzoate + NADH + H+ (R01419, EC 1.2.1.28). Catalysed by benzaldehyde dehydrogenase (NAD): IM697_19860, IM697_29015.

Further reactions:
- Acetyl-CoA <=> Malonyl-CoA. ATP + Acetyl-CoA + HCO3- <=> ADP + Orthophosphate + Malonyl-CoA (R00742, EC 6.4.1.2). Catalysed by acetyl-CoA/propionyl-CoA/long-chain acyl-CoA carboxylase, biotin carboxylase, biotin carboxyl carrier protein: IM697_39190.
- 3-Hydroxypropionyl-CoA <=> Propenoyl-CoA. 3-Hydroxypropionyl-CoA <=> Propenoyl-CoA + H2O (R03045, EC 4.2.1.17). Catalysed by enoyl-CoA hydratase: IM697_36005; 3-hydroxyacyl-CoA dehydrogenase / enoyl-CoA hydratase / 3-hydroxybutyryl-CoA epimerase: IM697_28625.
- Propanoyl-CoA <=> (S)-Methylmalonyl-CoA. ATP + Propanoyl-CoA + HCO3- <=> ADP + Orthophosphate + (S)-Methylmalonyl-CoA (R01859, EC 6.4.1.3). Catalysed by propionyl-CoA carboxylase beta subunit: IM697_40505; acetyl-CoA/propionyl-CoA/long-chain acyl-CoA carboxylase, biotin carboxylase, biotin carboxyl carrier protein: IM697_39190; propionyl-CoA/long-chain acyl-CoA carboxylase carboxyl transferase subunit: IM697_39160; acyl-CoA carboxylase epsilon subunit: IM697_39165.
- (S)-Methylmalonyl-CoA <=> (R)-Methylmalonyl-CoA. (R)-Methylmalonyl-CoA <=> (S)-Methylmalonyl-CoA (R02765, EC 5.1.99.1). Catalysed by methylmalonyl-CoA/ethylmalonyl-CoA epimerase: mce (IM697_36390).
- (R)-Methylmalonyl-CoA <=> Succinyl-CoA (R00833, EC 5.4.99.2). Catalysed by methylmalonyl-CoA mutase: IM697_31090, scpA (IM697_31095); methylmalonyl-CoA mutase, N-terminal domain: IM697_39475.
- 4-Hydroxybutyryl-CoA <=> Crotonoyl-CoA. 4-Hydroxybutyryl-CoA <=> Crotonoyl-CoA + H2O (R10782, EC 4.2.1.120). Catalysed by 4-hydroxybutyryl-CoA dehydratase / vinylacetyl-CoA-Delta-isomerase: IM697_23390.
- 2-Hydroxymuconate semialdehyde <=> 2-Hydroxymuconate. 2-Hydroxymuconate semialdehyde + NAD+ + H2O <=> 2-Hydroxymuconate + NADH + H+ (R02762, EC 1.2.1.85). Catalysed by aminomuconate-semialdehyde/2-hydroxymuconate-6-semialdehyde dehydrogenase: IM697_27560.
- Acetaldehyde <=> Acetyl-CoA. Acetaldehyde + CoA + NAD+ <=> Acetyl-CoA + NADH + H+ (R00228, EC 1.2.1.10). Catalysed by acetaldehyde dehydrogenase / alcohol dehydrogenase: adhE (IM697_23975).
- 2-Hydroxy-5-methyl-cis,cis-muconic semialdehyde <=> 2-Hydroxy-5-methyl-cis,cis-muconate. 2-Hydroxy-5-methyl-cis,cis-muconic semialdehyde + NAD+ + H2O <=> 2-Hydroxy-5-methyl-cis,cis-muconate + NADH + H+ (R05353, EC 1.2.1.85). Catalysed by aminomuconate-semialdehyde/2-hydroxymuconate-6-semialdehyde dehydrogenase: IM697_27560.
- (2S)-Ethylmalonyl-CoA <=> (2R)-Ethylmalonyl-CoA (R09979, EC 5.1.99.1). Catalysed by methylmalonyl-CoA/ethylmalonyl-CoA epimerase: mce.
- (2R)-Ethylmalonyl-CoA <=> (2S)-Methylsuccinyl-CoA (R09292, EC 5.4.99.63). Catalysed by ethylmalonyl-CoA mutase: IM697_30280.
- Oxaloacetate + Acetyl-CoA <=> Citrate. Citrate + CoA <=> Acetyl-CoA + H2O + Oxaloacetate (R00351, EC 2.3.3.1). Catalysed by citrate synthase: IM697_04025, IM697_07440, IM697_33965, IM697_33970.
- Isocitrate <=> Oxalosuccinate. Isocitrate + NADP+ <=> Oxalosuccinate + NADPH + H+ (R01899, EC 1.1.1.42). Catalysed by isocitrate dehydrogenase: IM697_27480.
- Oxalosuccinate <=> 2-Oxoglutarate. Oxalosuccinate <=> 2-Oxoglutarate + CO2 (R00268, EC 1.1.1.42). Catalysed by isocitrate dehydrogenase: IM697_27480.
